Cardiolipin Biosynthesis CL(18:2(9Z,12Z)/20:4(5Z,8Z,11Z,14Z)/20:5(5Z,8Z,11Z,14Z,17Z)/20:4(5Z,8Z,11Z,14Z)) (SMP0218263)

Organism: Homo sapiens
Category: Metabolic

Description:
Cardiolipin (CL) is an important component of the inner mitochondrial membrane where it constitutes about 20% of the total lipid composition. It is essential for the optimal function of numerous enzymes that are involved in mitochondrial energy metabolism (Wikipedia). Cardiolipin biosynthesis occurs mainly in the mitochondria, but there also exists an alternative synthesis route for CDP-diacylglycerol that takes place in the endoplasmic reticulum. This second route may supplement this pathway. All membrane-localized enzymes are coloured dark green in the image. First, dihydroxyacetone phosphate (or glycerone phosphate) from glycolysis is used by the cytosolic enzyme glycerol-3-phosphate dehydrogenase [NAD(+)] to synthesize sn-glycerol 3-phosphate. Second, the mitochondrial outer membrane enzyme glycerol-3-phosphate acyltransferase esterifies an acyl-group to the sn-1 position of sn-glycerol 3-phosphate to form 1-acyl-sn-glycerol 3-phosphate (lysophosphatidic acid or LPA). Third, the enzyme 1-acyl-sn-glycerol-3-phosphate acyltransferase converts LPA into phosphatidic acid (PA or 1,2-diacyl-sn-glycerol 3-phosphate) by esterifying an acyl-group to the sn-2 position of the glycerol backbone. PA is then transferred to the inner mitochondrial membrane to continue cardiolipin synthesis. Fourth, magnesium-dependent phosphatidate cytidylyltransferase catalyzes the conversion of PA into CDP-diacylglycerol. Fifth, CDP-diacylglycerol--glycerol-3-phosphate 3-phosphatidyltransferase synthesizes phosphatidylglycerophosphate (PGP). Sixth, phosphatidylglycerophosphatase and protein-tyrosine phosphatase dephosphorylates PGP to form phosphatidylglycerol (PG). Last, cardiolipin synthase catalyzes the synthesis of cardiolipin by transferring a phosphatidyl group from a second CDP-diacylglycerol to PG. It requires a divalent metal cation cofactor.

References:
PMID 16678169, PMID 21173190, PMID 22409430, PMID 16460752, PMID 24549054, PMID 7772607, PMID 14702039, PMID 17974005